Pathway: Citrate cycle (TCA cycle) - Campylobacter jejuni subsp. jejuni R14
KEGG pathway cjer00020
Organism: Campylobacter jejuni subsp. jejuni R14 (Prokaryotes > Bacteria > Campylobacterota > Campylobacter)
Derived from the reference map by orthology, which does not show that the pathway is active here.
Class: Metabolism > Carbohydrate metabolism

Citrate cycle, first carbon oxidation, oxaloacetate => 2-oxoglutarate (module M00010, complete in this genome):
1) Oxaloacetate + Acetyl-CoA <=> Citrate. Citrate + CoA <=> Acetyl-CoA + H2O + Oxaloacetate (R00351, EC 2.3.3.1). Catalysed by citrate synthase: H730_09715.
2) Citrate <=> Isocitrate. Citrate <=> cis-Aconitate + H2O (R01325, EC 4.2.1.3). Catalysed by aconitate hydratase 2 / 2-methylisocitrate dehydratase: H730_05055. Then: Isocitrate <=> cis-Aconitate + H2O (R01900, EC 4.2.1.3). Catalysed by aconitate hydratase 2 / 2-methylisocitrate dehydratase: H730_05055. Alternatively: Citrate <=> Isocitrate (R01324, EC 4.2.1.3). Catalysed by aconitate hydratase 2 / 2-methylisocitrate dehydratase: H730_05055.
3) Isocitrate => 2-Oxoglutarate. Isocitrate + NADP+ <=> Oxalosuccinate + NADPH + H+ (R01899, EC 1.1.1.42). Catalysed by isocitrate dehydrogenase: H730_03530. Then: Oxalosuccinate <=> 2-Oxoglutarate + CO2 (R00268, EC 1.1.1.42). Catalysed by isocitrate dehydrogenase: H730_03530. Alternatively: Isocitrate + NADP+ <=> 2-Oxoglutarate + CO2 + NADPH + H+ (R00267, EC 1.1.1.42). Catalysed by isocitrate dehydrogenase: H730_03530.

Citrate cycle (TCA cycle, Krebs cycle) (module M00009, partly present):
1) Acetyl-CoA + Oxaloacetate <=> Citrate. Reaction R00351 (H730_09715), as in step 1 of module M00010.
2) Citrate <=> Isocitrate. Reaction R01325 (H730_05055), as in step 2 of module M00010. Then: Reaction R01900 (H730_05055), as in step 2 of module M00010. Alternatively: Reaction R01324 (H730_05055), as in step 2 of module M00010.
3) Isocitrate => 2-Oxoglutarate. Reaction R01899 (H730_03530), as in step 3 of module M00010. Then: Reaction R00268 (H730_03530), as in step 3 of module M00010. Alternatively: Reaction R00267 (H730_03530), as in step 3 of module M00010.
4) 2-Oxoglutarate + Enzyme N6-(lipoyl)lysine => [Dihydrolipoyllysine-residue succinyltransferase] S-succinyldihydrolipoyllysine. Reaction R00621 then R03316 or R01700. No gene is listed for this step.
5) [Dihydrolipoyllysine-residue succinyltransferase] S-succinyldihydrolipoyllysine <=> Succinyl-CoA + Enzyme N6-(dihydrolipoyl)lysine. Reaction R02570. No gene is listed for this step.
6) Enzyme N6-(dihydrolipoyl)lysine <=> Enzyme N6-(lipoyl)lysine. Reaction R07618. No gene is listed for this step.
- Alternative to steps 4-5: 2-Oxoglutarate <=> Succinyl-CoA. 2 Reduced ferredoxin + Succinyl-CoA + CO2 + 2 H+ <=> 2 Oxidized ferredoxin + 2-Oxoglutarate + CoA (R01197, EC 1.2.7.11, 1.2.7.3). Catalysed by 2-oxoglutarate/2-oxoacid ferredoxin oxidoreductase subunit alpha: oorA (H730_03555); 2-oxoglutarate/2-oxoacid ferredoxin oxidoreductase subunit beta: oorB (H730_03560); 2-oxoglutarate ferredoxin oxidoreductase subunit delta: oorD (H730_03550); 2-oxoglutarate ferredoxin oxidoreductase subunit gamma: oorC (H730_03565).
7) Succinyl-CoA <=> Succinate. ATP + Succinate + CoA <=> ADP + Orthophosphate + Succinyl-CoA (R00405, EC 6.2.1.5). Catalysed by succinyl-CoA synthetase alpha subunit: H730_03545; succinyl-CoA synthetase beta subunit: sucC (H730_03540).
8) Succinate <=> Fumarate. Quinone + Succinate <=> Hydroquinone + Fumarate (R02164, EC 1.3.5.1). Catalysed by succinate dehydrogenase flavoprotein subunit: H730_02610; succinate dehydrogenase iron-sulfur subunit: H730_02765; succinate dehydrogenase cytochrome b subunit: H730_02770; succinate dehydrogenase iron-sulfur subunit: frdB (H730_02615); succinate dehydrogenase subunit C: H730_02605.
9) Fumarate <=> (S)-Malate. (S)-Malate <=> Fumarate + H2O (R01082, EC 4.2.1.2). Catalysed by fumarate hydratase, class II: fumC (H730_07785).
10) (S)-Malate => Oxaloacetate. (S)-Malate + NAD+ <=> Oxaloacetate + NADH + H+ (R00342, EC 1.1.1.37). Catalysed by malate dehydrogenase: H730_03535. Alternatively: (S)-Malate + Quinone <=> Oxaloacetate + Hydroquinone (R00361, EC 1.1.5.4). Catalysed by malate dehydrogenase (quinone): H730_02530.

Further reactions:
- Pyruvate <=> Acetyl-CoA. 2 Reduced ferredoxin + Acetyl-CoA + CO2 + 2 H+ <=> 2 Oxidized ferredoxin + Pyruvate + CoA (R01196, EC 1.2.7.1, 1.2.7.11). Catalysed by 2-oxoglutarate/2-oxoacid ferredoxin oxidoreductase subunit alpha: oorA; 2-oxoglutarate/2-oxoacid ferredoxin oxidoreductase subunit beta: oorB; pyruvate-ferredoxin/flavodoxin oxidoreductase: H730_08675.
- Oxaloacetate => Phosphoenolpyruvate. ATP + Oxaloacetate <=> ADP + Phosphoenolpyruvate + CO2 (R00341, EC 4.1.1.49). Catalysed by phosphoenolpyruvate carboxykinase (ATP): H730_05535.
- Pyruvate => Oxaloacetate. ATP + Pyruvate + HCO3- <=> ADP + Orthophosphate + Oxaloacetate (R00344, EC 6.4.1.1). Catalysed by pyruvate carboxylase subunit A: H730_06155; pyruvate carboxylase subunit B: H730_05540.

Modules complete in this genome:
- Citrate cycle, first carbon oxidation, oxaloacetate => 2-oxoglutarate (M00010)
- Gluconeogenesis, oxaloacetate => fructose-6P (M00003)
- Pyruvate oxidation, pyruvate => acetyl-CoA (M00307)
